Methionine Metabolism in an organism or community that the file does not name
Subsystem of Bacteroides vulgatus ERR1022358 (petemeng/metagenomics-best-practices), a genome-scale metabolic model of an organism or community that the file does not name. It holds 6 reactions and 8 genes.
The model file names no subsystems; reactions are grouped by the subsystem or pathway that their identifiers have in BiGG, VMH, KEGG or MetaCyc, so a group may be only a fragment of its pathway.

- O-Acetyl-L-homoserine + Hydrogen sulfide -> Acetate + H+ + L-homocysteine in the cytosol. O-acetylhomoserine (thiol)-lyase (EC 2.5.1.49), encoded by ERR1022358.contigs.RAST.CDS.1752 or ERR1022358.contigs.RAST.CDS.3759.
- L-cystathionine + H2O -> L-homocysteine + Ammonium + Pyruvate in the cytosol. cystathionine b-lyase (EC 4.4.1.8), encoded by ERR1022358.contigs.RAST.CDS.3303 or ERR1022358.contigs.RAST.CDS.2745 or ERR1022358.contigs.RAST.CDS.121.
- L-homoserine + Succinyl-CoA -> CoA + O-Succinyl-L-homoserine in the cytosol. homoserine O-succinyltransferase (EC 2.3.1.46), encoded by ERR1022358.contigs.RAST.CDS.462.
- Hydrogen sulfide + O-Succinyl-L-homoserine -> H+ + L-homocysteine + Succinate in the cytosol. O-succinylhomoserine lyase (H2S), irreversible (EC 4.2.99.9), encoded by ERR1022358.contigs.RAST.CDS.3759 or ERR1022358.contigs.RAST.CDS.1752.
- ATP + H2O + L-methionine -> S-Adenosyl-L-methionine + phosphate + Diphosphate in the cytosol. Methionine Adenosyltransferase (EC 2.5.1.6), encoded by ERR1022358.contigs.RAST.CDS.2699.
- S-Ribosyl-L-homocysteine -> 4,5-dihydroxy-2,3-pentanedione + L-homocysteine in the cytosol. S-ribosylhomocysteine cleavage enzyme (EC 4.4.1.21), encoded by ERR1022358.contigs.RAST.CDS.622.